One subsystem of EMBL GEMs Bacteroides cellulosilyticus WH2, a genome-scale metabolic model of Bacteroides cellulosilyticus WH2: 4 reactions and 2 genes.
The model file names no subsystems; reactions are grouped by the subsystem or pathway that their identifiers have in BiGG, VMH, KEGG or MetaCyc, so a group may be only a fragment of its pathway.

1. Hydroxymethylpyrimidine kinase (CTP)
   4-Amino-5-hydroxymethyl-2-methylpyrimidine + CTP → 4-Amino-2-methyl-5-phosphomethylpyrimidine + CDP + H+  (cytosol)
   Genes: WP_029427754.1

2. Hydroxymethylpyrimidine kinase (UTP)
   4-Amino-5-hydroxymethyl-2-methylpyrimidine + UTP → 4-Amino-2-methyl-5-phosphomethylpyrimidine + H+ + UDP  (cytosol)
   Genes: WP_029427754.1

3. Hydroxymethylpyrimidine kinase (GTP)
   4-Amino-5-hydroxymethyl-2-methylpyrimidine + GTP → 4-Amino-2-methyl-5-phosphomethylpyrimidine + GDP + H+  (cytosol)
   Genes: WP_029427754.1

4. Phosphopantothenate-cysteine ligase, EC 6.3.2.5
   D-4'-Phosphopantothenate + CTP + L-Cysteine → N-((R)-4-Phosphopantothenoyl)-L-cysteine + CDP + H+ + Phosphate  (cytosol)
   Genes: WP_029426712.1

Subsystem: Vitamins and Cofactor Biosynthesis